One subsystem of SRR9274816.asm1 (Gibbons-Lab/2021_microbiome_course_data), a genome-scale metabolic model of an organism or community that the file does not name: 18 reactions and 16 genes.
The model file names no subsystems; reactions are grouped by the subsystem or pathway that their identifiers have in BiGG, VMH, KEGG or MetaCyc, so a group may be only a fragment of its pathway.

- (R)-2,3-Dihydroxy-3-methylbutanoate → 3-Methyl-2-oxobutanoate + H2O in the cytosol. Dihydroxy-acid dehydratase (2,3-dihydroxy-3-methylbutanoate) (EC 4.2.1.9), encoded by k141_44_129.
- 3-Methyl-2-oxobutanoate + Acetyl-CoA + H2O → 3-Carboxy-3-hydroxy-4-methylpentanoate + Coenzyme A + H+ in the cytosol. 2-isopropylmalate synthase (EC 2.3.3.13), encoded by k141_48_149.
- 2-Isopropylmaleate + H2O ⇌ 3-Carboxy-3-hydroxy-4-methylpentanoate in the cytosol. 2-isopropylmalate hydratase (EC 4.2.1.33), encoded by k141_49_8 or k141_49_9 or (k141_49_8 and k141_49_9).
- 2-Oxoglutarate + L-Valine ⇌ 3-Methyl-2-oxobutanoate + L-Glutamate in the cytosol. Valine transaminase (EC 2.6.1.42, 2.6.1.6), encoded by k141_46_94.
- 3-Methyl-2-oxobutanoate + L-Alanine ⇌ Pyruvate + L-Valine in the cytosol. Valine-pyruvate aminotransferase (EC 2.6.1.66), encoded by k141_20_12.
- 2-Oxobutanoate + H+ + Pyruvate → (S)-2-Aceto-2-hydroxybutanoate + CO2 in the cytosol. 2-aceto-2-hydroxybutanoate synthase (EC 2.2.1.6), encoded by k141_49_49 or k141_49_50 or (k141_49_49 and k141_49_50).
- (S)-2-Aceto-2-hydroxybutanoate + H+ + Nicotinamide adenine dinucleotide phosphate - reduced ⇌ (R)-2,3-Dihydroxy-3-methylpentanoate + Nicotinamide adenine dinucleotide phosphate in the cytosol. Ketol-acid reductoisomerase (2-Acetolactate) (EC 1.1.1.86), encoded by k141_48_85 or k141_48_86.
- (R)-2,3-Dihydroxy-3-methylpentanoate → (S)-3-Methyl-2-oxopentanoate + H2O in the cytosol. Dihydroxy-acid dehydratase (2,3-dihydroxy-3-methylpentanoate) (EC 4.2.1.9), encoded by k141_44_129.
- 2-Oxoglutarate + L-Isoleucine ⇌ (S)-3-Methyl-2-oxopentanoate + L-Glutamate in the cytosol. Isoleucine transaminase (EC 2.6.1.42), encoded by k141_46_94 or k141_48_78.
- 2-Oxoglutarate + L-Leucine ⇌ 4-Methyl-2-oxopentanoate + L-Glutamate in the cytosol. Leucine transaminase (EC 2.6.1.42, 2.6.1.6, 2.6.1.67), encoded by k141_46_94 or k141_48_78.
- H+ + 2 Pyruvate → (S)-2-Acetolactate + CO2 in the cytosol. Acetolactate synthase (EC 2.2.1.6), encoded by k141_49_49 or k141_49_50 or (k141_49_49 and k141_49_50).
- (R)-2,3-Dihydroxy-3-methylbutanoate + Nicotinamide adenine dinucleotide phosphate ⇌ (S)-2-Acetolactate + H+ + Nicotinamide adenine dinucleotide phosphate - reduced in the cytosol. Ketol-acid reductoisomerase (2,3-dihydroxy-3-methylbutanoate) (EC 1.1.1.383, 1.1.1.86), encoded by k141_48_85 or k141_48_86.
- 2 methylbutyraldehyde + Nicotinamide adenine dinucleotide - reduced ⇌ H+ + Isobutanol + Nicotinamide adenine dinucleotide in the cytosol. IBHH, encoded by k141_15_63 or k141_44_270.
- 3-Carboxy-2-hydroxy-4-methylpentanoate + Nicotinamide adenine dinucleotide → 3-Carboxy-4-methyl-2-oxopentanoate + H+ + Nicotinamide adenine dinucleotide - reduced in the cytosol. 3-isopropylmalate dehydrogenase (EC 1.1.1.85), encoded by k141_9_21.
- 3-Carboxy-4-methyl-2-oxopentanoate + H+ → 4-Methyl-2-oxopentanoate + CO2 in the cytosol. 2-Oxo-4-methyl-3-carboxypentanoate decarboxylation (EC 1.1.1.85), encoded by k141_9_21 (can also be spontaneous).
- 3-Carboxy-2-hydroxy-4-methylpentanoate ⇌ 2-Isopropylmaleate + H2O in the cytosol. 3-isopropylmalate dehydratase (EC 4.2.1.33), encoded by k141_49_8 or k141_49_9 or (k141_49_8 and k141_49_9).
- L-Threonine → 2-Oxobutanoate + Ammonium in the cytosol. L-threonine deaminase (EC 4.3.1.19), encoded by k141_44_5 or k141_49_49 or k141_49_50 or k141_8_2.
- 2-Oxobutanoate + Hydroxy ethyl Thiamin diphosphate → (S)-2-Aceto-2-hydroxybutanoate + Thiamine diphosphate in the cytosol. Isoleucine biosynthesi step i, encoded by k141_49_50 or (k141_49_49 and k141_49_50).

Subsystem: Valine, leucine, and isoleucine metabolism